Phenylalanine metabolism in Alloscardovia omnicolens 1036 GVAG 103 587 17548 30 31
Subsystem of AGORA2 Alloscardovia omnicolens 1036 GVAG 103 587 17548 30 31, a genome-scale metabolic model of Alloscardovia omnicolens 1036 GVAG 103 587 17548 30 31, version 2.01. It holds 9 reactions and 9 genes.

1. 3-deoxy-D-arabino-heptulosonate 7-phosphate synthetase, EC 4.1.2.15
   D-Erythrose 4-phosphate + H2O + Phosphoenolpyruvate => 2-Dehydro-3-deoxy-D-arabino-heptonate 7-phosphate + phosphate  (cytosol)
   Genes: unknown gene and (AC986_RS01580 or AC986_RS01585) and unknown gene
   MetaNetX MNXR1486

2. 3-dehydroquinate synthase, EC 4.2.3.4
   2-Dehydro-3-deoxy-D-arabino-heptonate 7-phosphate => 3-Dehydroquinate + phosphate  (cytosol)
   Genes: AC986_RS00910
   MetaNetX MNXR1594

3. 3-dehydroquinate dehydratase, irreversible, EC 4.2.1.10
   3-Dehydroquinate => 3-Dehydroshikimate + H2O  (cytosol)
   Genes: AC986_RS00905
   MetaNetX MNXR55233

4. shikimate dehydrogenase, EC 1.1.1.25
   3-Dehydroshikimate + H+ + NADPH <=> NADP+ + Shikimate  (cytosol)
   Genes: AC986_RS03335
   MetaNetX MNXR55917

5. shikimate kinase, EC 2.7.1.71
   ATP + Shikimate => ADP + H+ + Shikimate 5-phosphate  (cytosol)
   Genes: AC986_RS00910
   MetaNetX MNXR4842

6. 3-phosphoshikimate 1-carboxyvinyltransferase, EC 2.5.1.19
   Phosphoenolpyruvate + Shikimate 5-phosphate <=> 5-O-(1-Carboxyvinyl)-3-phosphoshikimate + phosphate  (cytosol)
   Genes: AC986_RS03950
   MetaNetX MNXR4464

7. chorismate synthase, EC 4.2.3.5
   5-O-(1-Carboxyvinyl)-3-phosphoshikimate => chorismate + phosphate  (cytosol)
   Genes: AC986_RS00915
   MetaNetX MNXR1160

8. Phenylalanine Transaminase, EC 2.6.1.1, 2.6.1.42, 2.6.1.5, 2.6.1.57, 2.6.1.58, 2.6.1.9
   2-Oxoglutarate + L-phenylalanine <=> L-glutamate + keto-phenylpyruvate  (cytosol)
   Genes: AC986_RS04800 and unknown gene
   Rhea 25155; KEGG R00694; MetaNetX MNXR102631

9. prephenate dehydratase, EC 4.2.1.51
   H+ + Prephenate => CO2 + H2O + keto-phenylpyruvate  (cytosol)
   Genes: AC986_RS01285
   MetaNetX MNXR4404

Genes: AC986_RS00915, AC986_RS01580, AC986_RS01585, AC986_RS00910, AC986_RS00905, AC986_RS04800, AC986_RS01285, AC986_RS03950, AC986_RS03335